One subsystem of AGORA2 Escherichia coli DEC7C, a genome-scale metabolic model of Escherichia coli DEC7C, version 2.01: 28 reactions and 49 genes.

1. 2-dehydro-3-deoxy-D-pentonate aldolase
   2-Dehydro-3-deoxy-L-pentonate <=> glycolaldehyde + Pyruvate  (cytosol)
   Genes: WP_001198699.1

2. 2-Dehydro-3-deoxy-D-fuconate glycolaldehyde
   2-Dehydro-3-deoxy-D-fuconate <=> (R)-lactaldehyde + Pyruvate  (cytosol)
   Genes: WP_001198699.1

3. lacaldehyde reductase (R-propane-1,2-diol forming), EC 1.1.1.77
   H+ + (R)-lactaldehyde + NADH <=> (R)-propane-1,2-diol + NAD+  (cytosol)
   Genes: WP_000013588.1 or ECDEC7C_RS09240

4. arabinose-5-phosphate isomerase, EC 5.3.1.13
   D-ribulose 5-phosphate(2-) <=> D-Arabinose 5-phosphate  (cytosol)
   Genes: ECDEC7C_RS07120 or ECDEC7C_RS09020

5. ATP:D-arabinose 5-phosphotransferase
   D-Arabinose + ATP <=> ADP + D-Arabinose 5-phosphate + H+  (cytosol)
   Genes: ECDEC7C_RS04350

6. altronate hydrolase, EC 4.2.1.7
   D-Altronate => 2-Dehydro-3-deoxy-D-gluconate + H2O  (cytosol)
   Genes: ECDEC7C_RS07665 or WP_001424054.1 or WP_001199376.1

7. 2-dehydro-3-deoxygluconokinase, EC 2.7.1.178, 2.7.1.45
   2-Dehydro-3-deoxy-D-gluconate + ATP => 2-Dehydro-3-deoxy-D-gluconate 6-phosphate + ADP + H+  (cytosol)
   Genes: ECDEC7C_RS05555

8. 2-deoxy-D-gluconate 3-dehydrogenase
   2-Dehydro-3-deoxy-D-gluconate + NAD+ <=> 2,5-Diketo-3-deoxy-D-gluconate + H+ + NADH  (cytosol)
   Genes: WP_000603509.1 or ECDEC7C_RS09025

9. L-arabinose isomerase, EC 5.3.1.4
   L-arabinose <=> L-Ribulose  (cytosol)
   Genes: (WP_000151734.1 or ECDEC7C_RS23165) or (ECDEC7C_RS12960 or ECDEC7C_RS15330 or WP_001170675.1 or ECDEC7C_RS12895)

10. 2-deoxy-D-gluconate 3-dehydrogenase
   2-Deoxy-D-gluconate + NAD+ <=> 3-Dehydro-2-deoxy-D-gluconate + H+ + NADH  (cytosol)
   Genes: ECDEC7C_RS09025 or WP_000603509.1

11. D ribose aldose ketose isomerase
   D-ribose <=> D-ribulose  (cytosol)
   Genes: ECDEC7C_RS17335

12. L-Galactono-1,4-lactone:oxygen 3-oxidoreductase
   L-Galactono-1,4-lactone + O2 <=> L-ascorbate + Hydrogen peroxide + H+  (cytosol)
   Genes: WP_000853959.1

13. D-Galactono-1,4-lactone hydroxyacylhydrolase
   gamma-D-Galactonolactone + H2O <=> D-Galactonate + H+  (cytosol)
   Genes: WP_000152948.1 or WP_000635545.1

14. ATP:D-galacturonate 1-phosphotransferase
   ATP + D-Galacturonate <=> ADP + D-Galacturonate 1-phosphate  (cytosol)
   Genes: WP_001295424.1

15. glucuronate isomerase (D-glucuronate), EC 5.3.1.12
   D-glucuronate <=> D-Fructuronate  (cytosol)
   Genes: (WP_000187441.1 or ECDEC7C_RS07660) or WP_000586473.1

16. Mannonate oxidoreductase, EC 1.1.1.57
   D-Mannonate + NAD+ <=> D-Fructuronate + H+ + NADH  (cytosol)
   Genes: (WP_000527758.1 or WP_000848215.1 or ECDEC7C_RS16140 or ECDEC7C_RS23800) or WP_000208194.1

17. glucuronate isomerase (D-galacturonate), EC 5.3.1.12
   D-Galacturonate <=> D-Tagaturonate  (cytosol)
   Genes: (WP_000187441.1 or ECDEC7C_RS07660) or WP_000586473.1

18. tagaturonate reductase, EC 1.1.1.58
   D-Altronate + NAD+ <=> H+ + NADH + D-Tagaturonate  (cytosol)
   Genes: ECDEC7C_RS16270 or WP_000854624.1

19. D-mannonate hydrolyase, EC 4.2.1.8
   D-Mannonate => 2-Dehydro-3-deoxy-D-gluconate + H2O  (cytosol)
   Genes: WP_000438582.1 or ECDEC7C_RS23805

20. ATP:D-ribulose-5-phosphate 1-phosphotransferase, EC 2.7.1.19
   ATP + D-ribulose 5-phosphate(2-) <=> ADP + H+ + D-Ribulose 1,5-bisphosphate  (cytosol)
   Genes: WP_001274680.1 or ECDEC7C_RS23505

21. L-ribulose-5-phosphate 3-epimerase, EC 5.1.3.22, 5.-.-.-
   L-Ribulose 5-phosphate <=> L-Xylulose 5-phosphate  (cytosol)
   Genes: 868167.3.3848_38.peg

22. L-ribulose-phosphate 4-epimerase, EC 5.1.3.4
   L-Ribulose 5-phosphate <=> D-xylulose 5-phosphate(2-)  (cytosol)
   Genes: WP_000888642.1 or ECDEC7C_RS23170

23. Rhamnulokinase, EC 2.7.1.5
   ATP + L-xylulose <=> ADP + H+ + L-Xylulose 1-phosphate  (cytosol)
   Genes: ECDEC7C_RS03290 or WP_000144072.1

24. UDP-glucose 4,6-hydro-lyase (UDP-4-dehydro-6-deoxy-D-glucose-forming)
   UDPglucose <=> H2O + UDP-4-dehydro-6-deoxy-D-glucose  (cytosol)
   Genes: WP_000438582.1 or ECDEC7C_RS23805

25. UDPglucoseNAD+ oxidoreductase, EC 1.1.1.22
   H2O + 2 NAD+ + UDPglucose <=> 3 H+ + 2 NADH + UDP-D-glucuronate  (cytosol)
   Genes: WP_000704873.1 or ECDEC7C_RS12975

26. xylose isomerase, EC 5.3.1.5
   aldehydo-D-xylose <=> D-xylulose  (cytosol)
   Genes: (ECDEC7C_RS05330 or WP_001149599.1) or (ECDEC7C_RS02560 or WP_000789985.1)

27. 3-Dehydro-L-gulonate:NAD+ 2-oxidoreductase, EC 1.1.1.130
   3-dehydro-L-gulonate + NADP+ <=> (4R,5S)-4,5,6-trihydroxy-2,3-dioxohexanoate + H+ + NADPH  (cytosol)
   Genes: ECDEC7C_RS05285 or ECDEC7C_RS05285

28. 2,3 dioxo-L-gulonate reductase, EC 1.1.1.-
   (4R,5S)-4,5,6-trihydroxy-2,3-dioxohexanoate + H+ + NADH => 3-dehydro-L-gulonate + NAD+  (cytosol)
   Genes: ECDEC7C_RS05285 or ECDEC7C_RS05285

Subsystem: Pentose and glucuronate interconversions